One subsystem of KBase model GCF_000009985.1, a genome-scale metabolic model of Paramagnetospirillum magneticum AMB-1: 4 reactions and 6 genes.
The model file names no subsystems; reactions are grouped by the subsystem or pathway that their identifiers have in BiGG, VMH, KEGG or MetaCyc, so a group may be only a fragment of its pathway.

reaction | equation | compartment | EC | gene rule | PMID
ATP:D-ribulose-5-phosphate 1-phosphotransferase | ATP + D-Ribulose5-phosphate ⇌ ADP + H+ + D-Ribulose 1,5-bisphosphate | cytosol | 2.7.1.19 | AMB_RS13555 | -
3-phospho-D-glycerate carboxy-lyase (dimerizing; D-ribulose-1,5-bisphosphate-forming) | H2O + CO2 + D-Ribulose 1,5-bisphosphate ⇌ 2 H+ + 2 3-Phosphoglycerate | cytosol | 4.1.1.39 | AMB_RS13560 | -
Sedoheptulose 1,7-bisphosphate D-glyceraldehyde-3-phosphate-lyase | Sedoheptulose 1,7-bisphosphate ⇌ Glycerone-phosphate + D-Erythrose4-phosphate | cytosol | 4.1.2.-, 4.1.2.13 | AMB_RS06985 | -
D-Fructose 6-phosphate:D-glyceraldehyde-3-phosphate glycolaldehyde transferase | D-fructose-6-phosphate + Glyceraldehyde3-phosphate ⇌ D-Xylulose5-phosphate + D-Erythrose4-phosphate | cytosol | 2.2.1.1 | AMB_RS06990 or AMB_RS00340 or AMB_RS00335 | -

Subsystem: Carbon fixation in photosynthetic organisms